One subsystem of Path2Models BMID000000140457, a genome-scale metabolic model of Clavibacter michiganensis subsp. sepedonicus (strain ATCC 33113 / JCM 9667): 13 reactions and 7 genes.
The model assigns no subsystems; reactions are grouped by the KEGG pathway of their KEGG reaction, so a group may be only a fragment of its pathway. Arrows are two-way because the pipeline did not curate directions.

- CoA + 3-oxohexanoyl-CoA ⇌ acetyl-CoA(4-) + butanoyl-CoA in the intracellular. butanoyl-CoA:acetyl-CoA C-butanoyltransferase (EC 2.3.1.155, 2.3.1.16, 2.3.1.9), encoded by CMS_RS08190 [CMS_1646].
- CoA + 3-oxooctanoyl-CoA ⇌ acetyl-CoA(4-) + hexanoyl-CoA in the intracellular. Hexanoyl-CoA:acetyl-CoA C-acyltransferase (EC 2.3.1.155, 2.3.1.16, 2.3.1.9), encoded by CMS_RS08190 [CMS_1646].
- CoA + 3-oxodecanoyl-CoA ⇌ acetyl-CoA(4-) + octanoyl-CoA(4-) in the intracellular. Octanoyl-CoA:acetyl-CoA C-acyltransferase (EC 2.3.1.155, 2.3.1.16, 2.3.1.9), encoded by CMS_RS08190 [CMS_1646].
- CoA + 3-oxolauroyl-CoA ⇌ acetyl-CoA(4-) + decanoyl-CoA in the intracellular. Decanoyl-CoA:acetyl-CoA C-acyltransferase (EC 2.3.1.155, 2.3.1.16, 2.3.1.9), encoded by CMS_RS08190 [CMS_1646].
- CoA + 3-oxotetradecanoyl-CoA ⇌ acetyl-CoA(4-) + lauroyl-CoA(4-) in the intracellular. Lauroyl-CoA:acetyl-CoA C-acyltransferase (EC 2.3.1.155, 2.3.1.16, 2.3.1.9), encoded by CMS_RS08190 [CMS_1646].
- CoA + 3-oxopalmitoyl-CoA(4-) ⇌ acetyl-CoA(4-) + myristoyl-CoA(4-) in the intracellular. myristoyl-CoA:acetylCoA C-myristoyltransferase (EC 2.3.1.155, 2.3.1.16, 2.3.1.9), encoded by CMS_RS08190 [CMS_1646].
- H(+) + NADPH + trans-tetradec-2-enoyl-CoA ⇌ myristoyl-CoA(4-) + NADP(+) in the intracellular. trans-Tetradec-2-enoyl-CoA reductase (EC 1.3.1.38, 1.3.1.8), encoded by CMS_RS00355 [CMS_0070].
- H(+) + (E)-hexadec-2-enoyl-CoA + NADPH ⇌ NADP(+) + palmitoyl-CoA in the intracellular. hexadecanoyl-CoA:NADP+ trans-2-oxidoreductase (EC 1.3.1.38, 1.3.1.8), encoded by CMS_RS00355 [CMS_0070].
- H(+) + NADPH + trans-dodec-2-enoyl-CoA(4-) ⇌ lauroyl-CoA(4-) + NADP(+) in the intracellular. trans-Dodec-2-enoyl-CoA reductase (EC 1.3.1.38, 1.3.1.8), encoded by CMS_RS00355 [CMS_0070].
- H(+) + trans-dec-2-enoyl-CoA + NADPH ⇌ decanoyl-CoA + NADP(+) in the intracellular. trans-Dec-2-enoyl-CoA reductase (EC 1.3.1.38, 1.3.1.8), encoded by CMS_RS00355 [CMS_0070].
- H(+) + NADPH + trans-oct-2-enoyl-CoA ⇌ octanoyl-CoA(4-) + NADP(+) in the intracellular. trans-Oct-2-enoyl-CoA reductase (EC 1.3.1.38, 1.3.1.8), encoded by CMS_RS00355 [CMS_0070].
- H(+) + NADPH + trans-hex-2-enoyl-CoA ⇌ NADP(+) + hexanoyl-CoA in the intracellular. trans-Hex-2-enoyl-CoA reductase (EC 1.3.1.38, 1.3.1.8), encoded by CMS_RS00355 [CMS_0070].
- H2O + palmitoyl-CoA ⇌ H(+) + palmitate + CoA in the intracellular. Palmitoyl-CoA hydrolase (EC 3.1.2.2, 3.1.2.22), encoded by CMS_RS07690 [CMS_1548] or CMS_RS05290 [CMS_1059] or CMS_RS05380 [CMS_1081] or CMS_RS06695 [CMS_1354] or CMS_RS11660 [CMS_2360].

Subsystem: Fatty acid elongation